One subsystem of GCA_040096145.1 (dienerlab/2026_strain_course), a genome-scale metabolic model of an organism or community that the file does not name: 5 reactions and 5 genes.

- Fe2+ + Protoporphyrin <-> 2 H+ + Heme in the cytosol. protoheme ferro-lyase (protoporphyrin-forming) (EC 4.98.1.1), encoded by JBBMFH010000002_1_95 or JBBMFH010000006_1_92 or JBBMFH010000025_1_33.
- 4 H+ + UroporphyrinogenIII -> 4 CO2 + CoproporphyrinogenIII in the cytosol. Uroporphyrinogen-III carboxy-lyase (EC 4.1.1.37), encoded by JBBMFH010000040_1_21.
- 2 H+ + O2 + CoproporphyrinogenIII -> 2 H2O + 2 CO2 + ProtoporphyrinogenIX in the cytosol. Coproporphyrinogen:oxygen oxidoreductase(decarboxylating) (EC 1.3.3.3), encoded by JBBMFH010000025_1_38.
- 2 H+ + 2 O2 + CoproporphyrinogenIII -> 2 CO2 + 2 H2O2 + ProtoporphyrinogenIX in the cytosol. coproporphyrinogen oxidase (EC 1.3.3.3), encoded by JBBMFH010000025_1_38.
- 4 H+ + UroporphyrinogenI -> 4 CO2 + CoproporphyrinogenI in the cytosol. Uroporphyrinogen I carboxy-lyase (EC 4.1.1.37), encoded by JBBMFH010000040_1_21.

Subsystem: heme b biosynthesis V (aerobic)